290054.0 (lanl/friendlyNets): Terpenoid backbone biosynthesis
Organism: Eubacterium coprostanoligenes
11 reactions and 6 genes.
The model file names no subsystems; reactions are grouped by the subsystem or pathway that their identifiers have in BiGG, VMH, KEGG or MetaCyc, so a group may be only a fragment of its pathway.

- 2-C-methyl-D-erythritol4-phosphate + NADP <=> 1-deoxy-D-xylulose5-phosphate + NADPH + H+ in the cytosol. 1-Deoxy-D-xylulose-5-phosphate isomeroreductase (EC 1.1.1.267), encoded by MCI6254852.1.
- CTP + 2-C-methyl-D-erythritol4-phosphate => PPi + 4--cytidine5-diphospho-2-C-methyl-D-erythritol in the cytosol. CTP: 2-C-Methyl-D-erythritol 4-phosphate cytidylyltransferase (EC 2.7.7.60), encoded by MCI6254887.1.
- 4--cytidine5-diphospho-2-C-methyl-D-erythritol + ATP => ADP + H+ + 2-phospho-4--cytidine5-diphospho-2-C-methyl-D-erythritol in the cytosol. ATP:4-(Cytidine 5'-diphospho)-2-C-methyl-D-erythritol 2-phosphotransferase (EC 2.7.1.148), encoded by MCI6254620.1.
- 2-phospho-4--cytidine5-diphospho-2-C-methyl-D-erythritol <=> 2-C-methyl-D-erythritol2-4-cyclodiphosphate + CMP in the cytosol. 2-Phospho-4-(cytidine 5'-diphospho)-2-C-methyl-D-erythritol CMP-lyase (cyclizing) (EC 4.6.1.12), encoded by MCI6254886.1.
- 2 H+ + 2-C-methyl-D-erythritol2-4-cyclodiphosphate + 2 Reducedferredoxin => H2O + 1-Hydroxy-2-methyl-2-butenyl 4-diphosphate + 2 Oxidizedferredoxin in the cytosol. (E)-4-hydroxy-3-methylbut-2-en-1-yl-diphosphate:oxidized ferredoxinoxidoreductase (hydrating) (EC 1.17.7.1), no gene assigned.
- NADPH + H+ + 1-Hydroxy-2-methyl-2-butenyl 4-diphosphate => DMAPP + H2O + NADP in the cytosol. dimethyallyl diphosphate:NADP+ oxidoreductase (EC 1.17.1.2), no gene assigned.
- Isopentenyldiphosphate + DMAPP => PPi + H+ + Geranyldiphosphate in the cytosol. Dimethylallyl-diphosphate:isopentenyl-diphosphate (EC 2.5.1.1), no gene assigned.
- Geranyldiphosphate + Isopentenyldiphosphate => PPi + H+ + Farnesyldiphosphate in the cytosol. Geranyl-diphosphate:isopentenyl-diphosphate geranyltrans-transferase (EC 2.5.1.10), encoded by MCI6253734.1.
- 4 Isopentenyldiphosphate + Farnesyldiphosphate => 4 PPi + 4 H+ + all-trans-Heptaprenyl diphosphate in the cytosol. (2E,6E)-farnesyl-diphosphate:isopentenyl-diphosphate farnesyltranstransferase (adding 4 isopentenyl units) (EC 2.5.1.30), encoded by MCI6254124.1.
- NADPH + H+ + 1-Hydroxy-2-methyl-2-butenyl 4-diphosphate => H2O + NADP + Isopentenyldiphosphate in the cytosol. isopentenyl-diphosphate:NAD(P)+ oxidoreductase (EC 1.17.1.2), no gene assigned.
- 7 Isopentenyldiphosphate + trans,trans,cis-Geranylgeranyl diphosphate => 7 PPi + 7 H+ + Bactoprenyl diphosphate in the cytosol. (2E,6E)-farnesyl-diphosphate:isopentenyl-diphosphate cistransferase (adding 8 isopentenyl units) (EC 2.5.1.31), no gene assigned.